One subsystem of GCF_964252455.1 (pascalaldo/bigg_models_data), a genome-scale metabolic model of an organism or community that the file does not name: 3 reactions and 3 genes.
The model file names no subsystems; reactions are grouped by the subsystem or pathway that their identifiers have in BiGG, VMH, KEGG or MetaCyc, so a group may be only a fragment of its pathway.

- 2-Oxoglutarate + D-Alanine <-> D-Glutamate + Pyruvate in the cytosol. D-alanine transaminase (EC 2.6.1.21), encoded by CLOINNGCF_964252455_17825 or CLOINNGCF_964252455_17905. Rhea 15869, 15870; KEGG R01148; MetaNetX MNXR95696.
- (S)-3-Methyl-2-oxopentanoate + CoA + 4 H+ + NAD+ -> CO2 + 2-methylbutanoyl-CoA + NADH in the cytosol. OIVD2E, no gene assigned.
- Glycine betaine + Phosphate + Reduced thioredoxin + H+ -> Acetyl phosphate + H2O + Trimethylamine + Oxidized thioredoxin in the cytosol. SR5, encoded by CLOINNGCF_964252455_06245.

Subsystem: Stickland Reaction